One subsystem of Lactobacillus reuteri strain 105i (Tjmoutinho/Lactobacillus), a genome-scale metabolic model of Limosilactobacillus reuteri: 9 reactions and 6 genes.
The model file names no subsystems; reactions are grouped by the subsystem or pathway that their identifiers have in BiGG, VMH, KEGG or MetaCyc, so a group may be only a fragment of its pathway.

- H2O + Glycerophosphocholine => H+ + Glycerol-3-phosphate + Choline in the cytosol. sn-Glycero-3-phosphocholine glycerophosphohydrolase (EC 3.1.4.2, 3.1.4.46), encoded by 1598_._341_._peg_._1560.
- NADP + Glycerol-3-phosphate <=> NADPH + H+ + Glycerone-phosphate in the cytosol. sn-Glycerol-3-phosphate:NADP+ 2-oxidoreductase (EC 1.1.1.94), encoded by 1598_._341_._peg_._156 or 1598_._341_._peg_._156.
- NAD + Glycerol-3-phosphate <=> NADH + H+ + Glycerone-phosphate in the cytosol. sn-Glycerol-3-phosphate:NAD+ 2-oxidoreductase (EC 1.1.1.8, 1.1.1.94), encoded by 1598_._341_._peg_._156 or 1598_._341_._peg_._156.
- Glycerone-phosphate + Acyl-CoA <=> CoA + Acylglycerone phosphate in the cytosol. Acyl-CoA:glycerone-phosphate O-acyltransferase (EC 2.3.1.42), encoded by 1598_._341_._peg_._1255.
- H2O + Glycerophosphoethanolamine <=> H+ + Glycerol-3-phosphate + Aminoethanol in the cytosol. sn-Glycero-3-phosphoethanolamine glycerophosphohydrolase (EC 3.1.4.2, 3.1.4.46), encoded by 1598_._341_._peg_._1560.
- CTP + Glycerol-3-phosphate => PPi + CDPglycerol in the cytosol. CTP:sn-glycerol-3-phosphate cytidylyltransferase (EC 2.7.7.39), no gene assigned.
- Aminoethanol <=> NH3 + Acetaldehyde in the cytosol. ethanolamine ammonia-lyase (acetaldehyde-forming) (EC 4.3.1.7), encoded by 1598_._341_._peg_._221.
- ATP + Choline <=> ADP + H+ + Phosphocholine in the cytosol. ATP:choline phosphotransferase (EC 2.7.1.32), encoded by 1598_._341_._peg_._2077.
- CTP + Phosphoethanolamine <=> PPi + CDPethanolamine in the cytosol. CTP:ethanolamine-phosphate cytidylyltransferase (EC 2.7.7.14), encoded by 1598_._341_._peg_._516.

Genes: 1598_._341_._peg_._221, 1598_._341_._peg_._156, 1598_._341_._peg_._1560, 1598_._341_._peg_._516, 1598_._341_._peg_._2077, 1598_._341_._peg_._1255

Subsystem: Glycerophospholipid metabolism